Atrazine degradation - Bordetella sp. J329
KEGG pathway boj00791
Organism: Bordetella sp. J329 (Prokaryotes > Bacteria > Betaproteobacteria > Bordetella)
Derived from the reference map by orthology, which does not show that the pathway is active here.
Class: Metabolism > Xenobiotics biodegradation and metabolism

[Reactions]
Urea => Urea-1-carboxylate. ATP + Urea + HCO3- <=> ADP + Orthophosphate + Urea-1-carboxylate (R00774, EC 6.3.4.6). Catalysed by urea/guanidine carboxylase: CBF45_12835.
Urea-1-carboxylate => CO2. Urea-1-carboxylate + H2O <=> 2 CO2 + 2 Ammonia (R00005, EC 3.5.1.54). Catalysed by allophanate hydrolase: CBF45_12840.
ATP + Guanidine + HCO3- <=> ADP + Orthophosphate + Carboxyguanidine (R13626, EC 6.3.4.26). Catalysed by urea/guanidine carboxylase: CBF45_12835.
